mergedModel (LewisLabUCSD/celegans_reconciliation): Tyrosine metabolism
Organism: Caenorhabditis elegans
16 reactions and 24 genes.

1. Homogentisate:oxygen 1,2-oxidoreductase (decyclizing) (RC02519)
   O2 + Homogentisate => H+ + 4-Maleylacetoacetate  (cytosol)
   Genes: hgo-1 [WBGene00001843]
   Note: GENE_LIST: hgo-1
Equation: [c] : hgentis + o2 = 4mlacac + h

2. 4-Maleylacetoacetate cis-trans-isomerase (RC03181)
   4-Maleylacetoacetate => 4-Fumarylacetoacetate  (cytosol)
   Genes: Y53G8B.1 [WBGene00021817] or gst-42 [WBGene00001790] or gst-43 [WBGene00001791]
   Note: GENE_LIST: Y53G8B.1; gst-43; gst-42
Equation: [c] : 4mlacac = 4fumacac

3. 4-fumarylacetoacetate fumarylhydrolase (RC01364)
   H2O + 4-Fumarylacetoacetate => H+ + Fumarate + Acetoacetate  (cytosol)
   Genes: fah-1 [WBGene00019620]
   Note: GENE_LIST: fah-1
Equation: [c] : 4fumacac + h2o = acac + fum + h

4. L-Tyrosine:oxygen oxidoreductase (RC00731)
   O2 + 2 L-Tyrosine => 2 3,4-Dihydroxy-L-phenylalanine  (cytosol)
   Genes: tyr-1 [WBGene00015332] or tyr-2 [WBGene00010661] or tyr-3 [WBGene00009001] or tyr-4 [WBGene00016419] or tyr-5 [WBGene00021553] or tyr-6 [WBGene00022231]
   Note: GENE_LIST: tyr-3; tyr-2; tyr-1; tyr-6; tyr-5; tyr-4
Equation: [c] : o2 + (2) tyr-L = (2) 34dhphe

5. L-Tyrosine,L-dopa:oxygen oxidoreductase (RC02078)
   O2 + 2 3,4-Dihydroxy-L-phenylalanine => 2 H2O + 2 Dopaquinone  (cytosol)
   Genes: tyr-1 [WBGene00015332] or tyr-2 [WBGene00010661] or tyr-3 [WBGene00009001] or tyr-4 [WBGene00016419] or tyr-5 [WBGene00021553] or tyr-6 [WBGene00022231]
   Note: GENE_LIST: tyr-3; tyr-2; tyr-1; tyr-6; tyr-5; tyr-4
Equation: [c] : (2) 34dhphe + o2 = (2) dopaqn + (2) h2o

6. melanine biosynthesis (merged) (RCC0018)
   0.5 O2 + 2 Dopaquinone => H2O + CO2 + 3,4-Dihydroxy-L-phenylalanine + Indole-5,6-quinone  (cytosol)
   Genes: tyr-1 [WBGene00015332] or tyr-2 [WBGene00010661] or tyr-3 [WBGene00009001] or tyr-4 [WBGene00016419] or tyr-5 [WBGene00021553] or tyr-6 [WBGene00022231]
   Note: GENE_LIST: tyr-3; tyr-2; tyr-1; tyr-6; tyr-5; tyr-4
Equation: [c] : (2) dopaqn + (0.5) o2 = 34dhphe + ind56qn + h2o + co2

7. 3,4-Dihydroxy-L-phenylalanine carboxy-lyase (RC02080)
   H+ + 3,4-Dihydroxy-L-phenylalanine => CO2 + Dopamine  (cytosol)
   Genes: bas-1 [WBGene00000239] or basl-1 [WBGene00015467] or hdl-1 [WBGene00001839] or tdc-1 [WBGene00006562]
   Note: GENE_LIST: tdc-1; bas-1; basl-1; hdl-1
Equation: [c] : 34dhphe + h = co2 + dopa

8. 3,4-dihydroxyphenetylamine,ascorbate:oxygen oxidoreductase (beta-hydroxylating) (RC02535)
   O2 + Dopamine + L-Ascorbate => H2O + Dehydroascorbate + Norepinephrine  (cytosol)
   Genes: tbh-1 [WBGene00006541]
   Note: GENE_LIST: tbh-1
Equation: [c] : dopa + ascb-L + o2 = nrpphr + dhdascb + h2o

9. 4-[(1R)-2-Amino-1-hydroxyethyl]-1,2-benzenediol:oxygen oxidoreductase (deaminating) (flavin-containing) (RC02532)
   H2O + O2 + Norepinephrine => Hydrogen peroxide + Ammonium + 3,4-Dihydroxymandelaldehyde  (cytosol)
   Genes: amx-2 [WBGene00000138]
   Note: GENE_LIST: amx-2
Equation: [c] : nrpphr + h2o + o2 = 34dhmald + nh4 + h2o2

10. 3,4-dihydroxyphenylethyleneglycol:NAD+ oxidoreductase (RC04880)
   NAD+ + 3,4-Dihydroxyphenylethyleneglycol <=> H+ + NADH + 3,4-Dihydroxymandelaldehyde  (cytosol)
   Genes: D2063.1 [WBGene00017060] or adh-5 [WBGene00019240] or adh-1 [WBGene00010790] or sodh-2 [WBGene00010791] or Y50D4C.2 [WBGene00021747]
   Note: GENE_LIST: H24K24.3; Y50D4C.2; D2063.1; sodh-2; sodh-1
Equation: [c] : 34dhoxpeg + nad = 34dhmald + nadh + h

11. melanine biosynthesis (last step) (RC04886)
   O2 + Indole-5,6-quinone <=> H2O + Eumelanin  (cytosol)
   Genes: unknown gene
   Note: GENE_LIST:
Equation: [c] : ind56qn + o2 = eumelanin + h2o

12. L-tyrosine carboxy-lyase (tyramine-forming) (RC00736)
   H+ + L-Tyrosine => CO2 + Tyramine  (cytosol)
   Genes: bas-1 [WBGene00000239] or basl-1 [WBGene00015467] or hdl-1 [WBGene00001839] or tdc-1 [WBGene00006562]
   Note: GENE_LIST: tdc-1; bas-1; basl-1; hdl-1
Equation: [c] : h + tyr-L = co2 + tym

13. Tyramine:oxygen oxidoreductase (deaminating) (flavin-containing) (RC02382)
   H2O + O2 + Tyramine => Hydrogen peroxide + Ammonium + 4-Hydroxyphenylacetaldehyde  (cytosol)
   Genes: amx-2 [WBGene00000138]
   Note: GENE_LIST: amx-2
Equation: [c] : tym + h2o + o2 = 4hoxpacd + nh4 + h2o2

14. 4-Hydroxyphenylacetaldehyde:NAD+ oxidoreductase (RC02695)
   H2O + NAD+ + 4-Hydroxyphenylacetaldehyde <=> 2 H+ + NADH + 4-Hydroxyphenylacetate  (cytosol)
   Genes: alh-5 [WBGene00000111]
   Note: GENE_LIST: alh-5
Equation: [c] : 4hoxpacd + nad + h2o = 4hphac + nadh + (2) h

15. 4-Hydroxyphenylacetaldehyde:NADP+ oxidoreductase (RC02697)
   H2O + NADP+ + 4-Hydroxyphenylacetaldehyde <=> 2 H+ + NADPH + 4-Hydroxyphenylacetate  (cytosol)
   Genes: alh-5 [WBGene00000111]
   Note: GENE_LIST: alh-5
Equation: [c] : 4hoxpacd + nadp + h2o = 4hphac + nadph + (2) h

16. L-Tyrosine,tetrahydrobiopterin:oxygen oxidoreductase (3-hydroxylating) (Dihydrobiopterin forming) (RC01815)
   O2 + L-Tyrosine + Tetrahydrobiopterin => H2O + 3,4-Dihydroxy-L-phenylalanine + 6,7-Dihydrobiopterin  (cytosol)
   Genes: cat-2 [WBGene00000296]
   Note: GENE_LIST: cat-2
Equation: [c] : thbpt + tyr-L + o2 = 34dhphe + dhbpt + h2o